# Biosynthesis of amino acids - Parvicella tangerina
KEGG pathway ptan01230
Organism: Parvicella tangerina (Prokaryotes > Bacteria > Bacteroidota > Parvicella)
Derived from the reference map by orthology, which does not show that the pathway is active here.
Only part of this genome's gene assignments is listed here.
Class: Pathway map

Valine/isoleucine biosynthesis, pyruvate => valine / 2-oxobutanoate => isoleucine (module M00019, complete in this genome):
Step 1: Pyruvate => (S)-2-Acetolactate. (S)-2-Acetolactate + CO2 <=> 2 Pyruvate (R00226, EC 2.2.1.6). Catalysed by acetolactate synthase I/II/III large subunit: ilvB (CRYO30217_00371); acetolactate synthase I/III small subunit: ilvH (CRYO30217_00370).
Step 2: (S)-2-Acetolactate <=> 3-Hydroxy-3-methyl-2-oxobutanoic acid (R05071, EC 1.1.1.86). Catalysed by ketol-acid reductoisomerase: ilvC (CRYO30217_00369).
Step 3: 3-Hydroxy-3-methyl-2-oxobutanoic acid => (R)-2,3-Dihydroxy-3-methylbutanoate. (R)-2,3-Dihydroxy-3-methylbutanoate + NADP+ <=> 3-Hydroxy-3-methyl-2-oxobutanoic acid + NADPH + H+ (R04440, EC 1.1.1.86). Catalysed by ketol-acid reductoisomerase: ilvC.
- Alternative to steps 2-3: (S)-2-Acetolactate => (R)-2,3-Dihydroxy-3-methylbutanoate. (R)-2,3-Dihydroxy-3-methylbutanoate + NADP+ <=> (S)-2-Acetolactate + NADPH + H+ (R04439, EC 1.1.1.86). Catalysed by ketol-acid reductoisomerase: ilvC.
Step 4: (R)-2,3-Dihydroxy-3-methylbutanoate => 3-Methyl-2-oxobutanoic acid. (R)-2,3-Dihydroxy-3-methylbutanoate <=> 3-Methyl-2-oxobutanoic acid + H2O (R04441, EC 4.2.1.9). Catalysed by dihydroxy-acid dehydratase: ilvD (CRYO30217_00372).
Step 5: 3-Methyl-2-oxobutanoic acid <=> L-Valine. L-Valine + 2-Oxoglutarate <=> 3-Methyl-2-oxobutanoic acid + L-Glutamate (R01214, EC 2.6.1.42). Catalysed by branched-chain amino acid aminotransferase: ilvE (CRYO30217_00373), ilvK (CRYO30217_01105).
Step 6: New starting compound: 2-Oxobutanoate => (S)-2-Aceto-2-hydroxybutanoate. Pyruvate + 2-Oxobutanoate <=> (S)-2-Aceto-2-hydroxybutanoate + CO2 (R08648, EC 2.2.1.6). Catalysed by acetolactate synthase I/II/III large subunit: ilvB; acetolactate synthase I/III small subunit: ilvH.
Step 7: (S)-2-Aceto-2-hydroxybutanoate <=> (R)-3-Hydroxy-3-methyl-2-oxopentanoate (R05069, EC 1.1.1.86). Catalysed by ketol-acid reductoisomerase: ilvC.
Step 8: (R)-3-Hydroxy-3-methyl-2-oxopentanoate => (R)-2,3-Dihydroxy-3-methylpentanoate. (R)-2,3-Dihydroxy-3-methylpentanoate + NADP+ <=> (R)-3-Hydroxy-3-methyl-2-oxopentanoate + NADPH + H+ (R05068, EC 1.1.1.86). Catalysed by ketol-acid reductoisomerase: ilvC.
Step 9: (R)-2,3-Dihydroxy-3-methylpentanoate => (S)-3-Methyl-2-oxopentanoic acid. (R)-2,3-Dihydroxy-3-methylpentanoate <=> (S)-3-Methyl-2-oxopentanoic acid + H2O (R05070, EC 4.2.1.9). Catalysed by dihydroxy-acid dehydratase: ilvD.
Step 10: (S)-3-Methyl-2-oxopentanoic acid <=> L-Isoleucine. L-Isoleucine + 2-Oxoglutarate <=> (S)-3-Methyl-2-oxopentanoic acid + L-Glutamate (R02199, EC 2.6.1.42). Catalysed by branched-chain amino acid aminotransferase: ilvE, ilvK.

Histidine biosynthesis, PRPP => histidine (module M00026, complete in this genome):
Step 1: 5-Phospho-alpha-D-ribose 1-diphosphate => 1-(5-Phospho-D-ribosyl)-ATP. 1-(5-Phospho-D-ribosyl)-ATP + Diphosphate <=> ATP + 5-Phospho-alpha-D-ribose 1-diphosphate (R01071, EC 2.4.2.17). Catalysed by ATP phosphoribosyltransferase: hisG (CRYO30217_01602).
Step 2: 1-(5-Phospho-D-ribosyl)-ATP => Phosphoribosyl-AMP. 1-(5-Phospho-D-ribosyl)-ATP + H2O <=> Phosphoribosyl-AMP + Diphosphate (R04035, EC 3.6.1.31). Catalysed by phosphoribosyl-AMP cyclohydrolase / phosphoribosyl-ATP pyrophosphohydrolase: hisI (CRYO30217_01595).
Step 3: Phosphoribosyl-AMP => 5-(5-Phospho-D-ribosylaminoformimino)-1-(5-phosphoribosyl)-imidazole-4-carboxamide. Phosphoribosyl-AMP + H2O <=> 5-(5-Phospho-D-ribosylaminoformimino)-1-(5-phosphoribosyl)-imidazole-4-carboxamide (R04037, EC 3.5.4.19). Catalysed by phosphoribosyl-AMP cyclohydrolase / phosphoribosyl-ATP pyrophosphohydrolase: hisI.
Step 4: 5-(5-Phospho-D-ribosylaminoformimino)-1-(5-phosphoribosyl)-imidazole-4-carboxamide <=> N-(5'-Phospho-D-1'-ribulosylformimino)-5-amino-1-(5''-phospho-D-ribosyl)-4-imidazolecarboxamide (R04640, EC 5.3.1.16). Catalysed by phosphoribosylformimino-5-aminoimidazole carboxamide ribotide isomerase: hisA (CRYO30217_01597).
Step 5: N-(5'-Phospho-D-1'-ribulosylformimino)-5-amino-1-(5''-phospho-D-ribosyl)-4-imidazolecarboxamide => D-erythro-1-(Imidazol-4-yl)glycerol 3-phosphate. N-(5'-Phospho-D-1'-ribulosylformimino)-5-amino-1-(5''-phospho-D-ribosyl)-4-imidazolecarboxamide + L-Glutamine <=> D-erythro-1-(Imidazol-4-yl)glycerol 3-phosphate + 1-(5'-Phosphoribosyl)-5-amino-4-imidazolecarboxamide + L-Glutamate (R04558, EC 4.3.2.10). Catalysed by imidazole glycerol-phosphate synthase subunit HisF: hisF (CRYO30217_01596); imidazole glycerol-phosphate synthase subunit HisH: hisH (CRYO30217_01598).
Step 6: D-erythro-1-(Imidazol-4-yl)glycerol 3-phosphate => 3-(Imidazol-4-yl)-2-oxopropyl phosphate. D-erythro-1-(Imidazol-4-yl)glycerol 3-phosphate <=> 3-(Imidazol-4-yl)-2-oxopropyl phosphate + H2O (R03457, EC 4.2.1.19). Catalysed by imidazoleglycerol-phosphate dehydratase / histidinol-phosphatase: hisB (CRYO30217_01599).
Step 7: 3-(Imidazol-4-yl)-2-oxopropyl phosphate => L-Histidinol phosphate. L-Histidinol phosphate + 2-Oxoglutarate <=> 3-(Imidazol-4-yl)-2-oxopropyl phosphate + L-Glutamate (R03243, EC 2.6.1.9). Catalysed by histidinol-phosphate aminotransferase: hisC (CRYO30217_01600).
Step 8: L-Histidinol phosphate => L-Histidinol. L-Histidinol phosphate + H2O <=> L-Histidinol + Orthophosphate (R03013, EC 3.1.3.15). Catalysed by imidazoleglycerol-phosphate dehydratase / histidinol-phosphatase: hisB.
Step 9: L-Histidinol => L-Histidinal. L-Histidinol + NAD+ <=> L-Histidinal + NADH + H+ (R03012, EC 1.1.1.23). Catalysed by histidinol dehydrogenase: hisD (CRYO30217_01601).
Step 10: L-Histidinal => L-Histidine. L-Histidinal + H2O + NAD+ <=> L-Histidine + NADH + H+ (R01163, EC 1.1.1.23). Catalysed by histidinol dehydrogenase: hisD.

Tryptophan biosynthesis, chorismate => tryptophan (module M00023, complete in this genome):
Step 1: Chorismate => Anthranilate. Chorismate + Ammonia <=> Anthranilate + Pyruvate + H2O (R00985, EC 4.1.3.27). Catalysed by anthranilate synthase component I: trpE (CRYO30217_02325); anthranilate synthase component II: pabA_1 (CRYO30217_01914), pabA_2 (CRYO30217_02326). Alternatively: Chorismate + L-Glutamine <=> Anthranilate + Pyruvate + L-Glutamate (R00986, EC 4.1.3.27). Catalysed by anthranilate synthase component I: trpE; anthranilate synthase component II: pabA_1, pabA_2.
Step 2: Anthranilate => N-(5-Phospho-D-ribosyl)anthranilate. N-(5-Phospho-D-ribosyl)anthranilate + Diphosphate <=> Anthranilate + 5-Phospho-alpha-D-ribose 1-diphosphate (R01073, EC 2.4.2.18). Catalysed by anthranilate phosphoribosyltransferase: trpD (CRYO30217_02327).
Step 3: N-(5-Phospho-D-ribosyl)anthranilate <=> 1-(2-Carboxyphenylamino)-1-deoxy-D-ribulose 5-phosphate (R03509, EC 5.3.1.24). Catalysed by phosphoribosylanthranilate isomerase: trpF (CRYO30217_02329).
Step 4: 1-(2-Carboxyphenylamino)-1-deoxy-D-ribulose 5-phosphate => Indoleglycerol phosphate. 1-(2-Carboxyphenylamino)-1-deoxy-D-ribulose 5-phosphate <=> Indoleglycerol phosphate + CO2 + H2O (R03508, EC 4.1.1.48). Catalysed by indole-3-glycerol phosphate synthase: trpC (CRYO30217_02328).
Step 5: Indoleglycerol phosphate => L-Tryptophan. L-Serine + Indoleglycerol phosphate <=> L-Tryptophan + D-Glyceraldehyde 3-phosphate + H2O (R02722, EC 4.2.1.20). Catalysed by tryptophan synthase alpha chain: trpA (CRYO30217_02331); tryptophan synthase beta chain: trpB (CRYO30217_02330).

Glycolysis, core module involving three-carbon compounds (module M00002, complete in this genome):
Step 1: Glycerone phosphate <=> D-Glyceraldehyde 3-phosphate. D-Glyceraldehyde 3-phosphate <=> Glycerone phosphate (R01015, EC 5.3.1.1). Catalysed by triosephosphate isomerase (TIM): tpiA (CRYO30217_02470).
Step 2: D-Glyceraldehyde 3-phosphate <=> 3-Phospho-D-glyceroyl phosphate. D-Glyceraldehyde 3-phosphate + Orthophosphate + NAD+ <=> 3-Phospho-D-glyceroyl phosphate + NADH + H+ (R01061, EC 1.2.1.12). Catalysed by glyceraldehyde 3-phosphate dehydrogenase (phosphorylating): gap (CRYO30217_02484), gap2 (CRYO30217_02555).
Step 3: 3-Phospho-D-glyceroyl phosphate <=> 3-Phospho-D-glycerate. ATP + 3-Phospho-D-glycerate <=> ADP + 3-Phospho-D-glyceroyl phosphate (R01512, EC 2.7.2.3). Catalysed by phosphoglycerate kinase: pgk (CRYO30217_02181).
Step 4: 3-Phospho-D-glycerate <=> 2-Phospho-D-glycerate. 2-Phospho-D-glycerate <=> 3-Phospho-D-glycerate (R01518, EC 5.4.2.12). Catalysed by 2,3-bisphosphoglycerate-independent phosphoglycerate mutase: gpmI (CRYO30217_03506).
Step 5: 2-Phospho-D-glycerate <=> Phosphoenolpyruvate. 2-Phospho-D-glycerate <=> Phosphoenolpyruvate + H2O (R00658, EC 4.2.1.11). Catalysed by enolase 1/2/3: eno (CRYO30217_00884).
Step 6: Phosphoenolpyruvate => Pyruvate. ATP + Pyruvate <=> ADP + Phosphoenolpyruvate (R00200, EC 2.7.1.40). Catalysed by pyruvate kinase: pyk (CRYO30217_00472).

Pentose phosphate pathway, non-oxidative phase, fructose-6P => ribose-5P (module M00007, complete in this genome):
Step 1: D-Fructose 6-phosphate + D-Glyceraldehyde 3-phosphate <=> D-Erythrose 4-phosphate + D-Xylulose 5-phosphate (R01067, EC 2.2.1.1). Catalysed by transketolase: aptB (CRYO30217_03533), aptA (CRYO30217_03535).
Step 2: D-Erythrose 4-phosphate + D-Fructose 6-phosphate <=> Sedoheptulose 7-phosphate + D-Glyceraldehyde 3-phosphate. Sedoheptulose 7-phosphate + D-Glyceraldehyde 3-phosphate <=> D-Erythrose 4-phosphate + D-Fructose 6-phosphate (R08575, EC 2.2.1.2). Catalysed by transaldolase: tal_1 (CRYO30217_01359).
Step 3: Sedoheptulose 7-phosphate + D-Glyceraldehyde 3-phosphate <=> D-Ribose 5-phosphate + D-Xylulose 5-phosphate (R01641, EC 2.2.1.1). Catalysed by transketolase: aptB, aptA.
Step 4: D-Xylulose 5-phosphate <=> D-Ribulose 5-phosphate. D-Ribulose 5-phosphate <=> D-Xylulose 5-phosphate (R01529, EC 5.1.3.1). Catalysed by ribulose-phosphate 3-epimerase: rpe (CRYO30217_01254).
Step 5: D-Ribulose 5-phosphate <=> D-Ribose 5-phosphate. D-Ribose 5-phosphate <=> D-Ribulose 5-phosphate (R01056, EC 5.3.1.6). Catalysed by ribose 5-phosphate isomerase B: rpiB (CRYO30217_00001).

Citrate cycle, first carbon oxidation, oxaloacetate => 2-oxoglutarate (module M00010, complete in this genome):
Step 1: Oxaloacetate + Acetyl-CoA => Citrate. Citrate + CoA <=> Acetyl-CoA + H2O + Oxaloacetate (R00351, EC 2.3.3.1). Catalysed by citrate synthase: gltA2 (CRYO30217_01829).
Step 2: Citrate => Isocitrate. Citrate <=> cis-Aconitate + H2O (R01325, EC 4.2.1.3). Catalysed by aconitate hydratase: acn (CRYO30217_01641). Then: Isocitrate <=> cis-Aconitate + H2O (R01900, EC 4.2.1.3). Catalysed by aconitate hydratase: acn. Alternatively: Citrate <=> Isocitrate (R01324, EC 4.2.1.3). Catalysed by aconitate hydratase: acn.
Step 3: Isocitrate => 2-Oxoglutarate. Isocitrate + NADP+ <=> Oxalosuccinate + NADPH + H+ (R01899, EC 1.1.1.42). Catalysed by isocitrate dehydrogenase: icd2 (CRYO30217_03179). Then: Oxalosuccinate <=> 2-Oxoglutarate + CO2 (R00268, EC 1.1.1.42). Catalysed by isocitrate dehydrogenase: icd2. Alternatively: Isocitrate + NADP+ <=> 2-Oxoglutarate + CO2 + NADPH + H+ (R00267, EC 1.1.1.42). Catalysed by isocitrate dehydrogenase: icd2.

Lysine biosynthesis, succinyl-DAP pathway, aspartate => lysine (module M00016, partly present):
Step 1: L-Aspartate => 4-Phospho-L-aspartate. ATP + L-Aspartate <=> ADP + 4-Phospho-L-aspartate (R00480, EC 2.7.2.4). Catalysed by aspartate kinase: lysC_1 (CRYO30217_00051), lysC_2 (CRYO30217_00673).
Step 2: 4-Phospho-L-aspartate => L-Aspartate 4-semialdehyde. L-Aspartate 4-semialdehyde + Orthophosphate + NADP+ <=> 4-Phospho-L-aspartate + NADPH + H+ (R02291, EC 1.2.1.11). Catalysed by aspartate-semialdehyde dehydrogenase: asd2 (CRYO30217_03310).
Step 3: L-Aspartate 4-semialdehyde => (2S,4S)-4-Hydroxy-2,3,4,5-tetrahydrodipicolinate. L-Aspartate 4-semialdehyde + Pyruvate <=> (2S,4S)-4-Hydroxy-2,3,4,5-tetrahydrodipicolinate + H2O (R10147, EC 4.3.3.7). Catalysed by 4-hydroxy-tetrahydrodipicolinate synthase: dapA (CRYO30217_01556).
Step 4: (2S,4S)-4-Hydroxy-2,3,4,5-tetrahydrodipicolinate => 2,3,4,5-Tetrahydrodipicolinate. 2,3,4,5-Tetrahydrodipicolinate + NAD+ + H2O <=> (2S,4S)-4-Hydroxy-2,3,4,5-tetrahydrodipicolinate + NADH + H+ (R04198, EC 1.17.1.8). Catalysed by 4-hydroxy-tetrahydrodipicolinate reductase: dapB (CRYO30217_01611). Alternatively: 2,3,4,5-Tetrahydrodipicolinate + NADP+ + H2O <=> (2S,4S)-4-Hydroxy-2,3,4,5-tetrahydrodipicolinate + NADPH + H+ (R04199, EC 1.17.1.8). Catalysed by 4-hydroxy-tetrahydrodipicolinate reductase: dapB.
Step 5: 2,3,4,5-Tetrahydrodipicolinate => N-Succinyl-2-L-amino-6-oxoheptanedioate. Succinyl-CoA + 2,3,4,5-Tetrahydrodipicolinate + H2O <=> CoA + N-Succinyl-2-L-amino-6-oxoheptanedioate (R04365, EC 2.3.1.117). Catalysed by 2,3,4,5-tetrahydropyridine-2,6-dicarboxylate N-succinyltransferase: dapD (CRYO30217_02036).
Step 6: N-Succinyl-2-L-amino-6-oxoheptanedioate => N-Succinyl-LL-2,6-diaminoheptanedioate. Reaction R04475.
Step 7: N-Succinyl-LL-2,6-diaminoheptanedioate => LL-2,6-Diaminoheptanedioate. Reaction R02734.
Step 8: LL-2,6-Diaminoheptanedioate <=> meso-2,6-Diaminoheptanedioate (R02735, EC 5.1.1.7). Catalysed by diaminopimelate epimerase: dapF (CRYO30217_02510).
Step 9: meso-2,6-Diaminoheptanedioate => L-Lysine. meso-2,6-Diaminoheptanedioate <=> L-Lysine + CO2 (R00451, EC 4.1.1.20). Catalysed by diaminopimelate decarboxylase: lysA_1 (CRYO30217_00672).

Shikimate pathway, phosphoenolpyruvate + erythrose-4P => chorismate (module M00022, partly present):
Step 1: Phosphoenolpyruvate + D-Erythrose 4-phosphate => 2-Dehydro-3-deoxy-D-arabino-heptonate 7-phosphate. Phosphoenolpyruvate + D-Erythrose 4-phosphate + H2O <=> 2-Dehydro-3-deoxy-D-arabino-heptonate 7-phosphate + Orthophosphate (R01826, EC 2.5.1.54). Catalysed by 3-deoxy-7-phosphoheptulonate synthase: aroF (CRYO30217_02332).
Step 2: 2-Dehydro-3-deoxy-D-arabino-heptonate 7-phosphate => 3-Dehydroquinate. 2-Dehydro-3-deoxy-D-arabino-heptonate 7-phosphate <=> 3-Dehydroquinate + Orthophosphate (R03083, EC 4.2.3.4). Catalysed by 3-dehydroquinate synthase: aroB (CRYO30217_00219).
Step 3: 3-Dehydroquinate => 3-Dehydroshikimate. 3-Dehydroquinate <=> 3-Dehydroshikimate + H2O (R03084, EC 4.2.1.10). Catalysed by 3-dehydroquinate dehydratase II: aroQ (CRYO30217_01072).
Step 4: 3-Dehydroshikimate => Shikimate. Reaction R02413.
Step 5: Shikimate => Shikimate 3-phosphate. Reaction R02412.
Step 6: Shikimate 3-phosphate => 5-O-(1-Carboxyvinyl)-3-phosphoshikimate. Phosphoenolpyruvate + Shikimate 3-phosphate <=> Orthophosphate + 5-O-(1-Carboxyvinyl)-3-phosphoshikimate (R03460, EC 2.5.1.19). Catalysed by 3-phosphoshikimate 1-carboxyvinyltransferase: aroA (CRYO30217_01092).
Step 7: 5-O-(1-Carboxyvinyl)-3-phosphoshikimate => Chorismate. 5-O-(1-Carboxyvinyl)-3-phosphoshikimate <=> Chorismate + Orthophosphate (R01714, EC 4.2.3.5). Catalysed by chorismate synthase: aroC (CRYO30217_00625).

Methionine biosynthesis, aspartate => homoserine => methionine (module M00017, partly present):
Step 1: L-Aspartate => 4-Phospho-L-aspartate. Reaction R00480 (lysC_1, lysC_2), as in step 1 of module M00016.
Step 2: 4-Phospho-L-aspartate => L-Aspartate 4-semialdehyde. Reaction R02291 (asd2), as in step 2 of module M00016.
Step 3: L-Aspartate 4-semialdehyde => L-Homoserine. Reaction R01773 or R01775.
Step 4: L-Homoserine => O-Succinyl-L-homoserine. Succinyl-CoA + L-Homoserine <=> CoA + O-Succinyl-L-homoserine (R01777, EC 2.3.1.46). Catalysed by homoserine O-acetyltransferase/O-succinyltransferase: metXA (CRYO30217_00351).
Step 5: O-Succinyl-L-homoserine => L-Cystathionine. Reaction R03260.
Step 6: From the product of step 3: L-Homoserine => O-Phospho-L-homoserine. Reaction R01771.
Step 7: O-Phospho-L-homoserine => L-Cystathionine. Reaction R13363.
Step 8: L-Cystathionine => L-Homocysteine. L-Cystathionine + H2O <=> L-Homocysteine + Ammonia + Pyruvate (R01286, EC 4.4.1.13). Catalysed by cysteine-S-conjugate beta-lyase: metC (CRYO30217_02421).
Step 9: L-Homocysteine => L-Methionine. 5-Methyltetrahydrofolate + L-Homocysteine <=> Tetrahydrofolate + L-Methionine (R00946, EC 2.1.1.13). Catalysed by 5-methyltetrahydrofolate--homocysteine methyltransferase: metH_2 (CRYO30217_00358).

Serine biosynthesis, glycerate-3P => serine (module M00020, partly present):
Step 1: 3-Phospho-D-glycerate <=> 3-Phosphonooxypyruvate. 3-Phospho-D-glycerate + NAD+ <=> 3-Phosphonooxypyruvate + NADH + H+ (R01513, EC 1.1.1.95). Catalysed by D-3-phosphoglycerate dehydrogenase / 2-oxoglutarate reductase: CRYO30217_00210, CRYO30217_02269.
Step 2: 3-Phosphonooxypyruvate <=> O-Phospho-L-serine. O-Phospho-L-serine + 2-Oxoglutarate <=> 3-Phosphonooxypyruvate + L-Glutamate (R04173, EC 2.6.1.52). Catalysed by phosphoserine aminotransferase: serC (CRYO30217_02268).
Step 3: O-Phospho-L-serine => L-Serine. Reaction R00582.

Further reactions:
- L-Threonine => 2-Oxobutanoate. L-Threonine <=> 2-Oxobutanoate + Ammonia (R00996, EC 4.3.1.19). Catalysed by threonine dehydratase: ilvA (CRYO30217_00368).
- L-Methionine => S-Adenosyl-L-methionine. Orthophosphate + Diphosphate + S-Adenosyl-L-methionine <=> ATP + L-Methionine + H2O (R00177, EC 2.5.1.6). Catalysed by S-adenosylmethionine synthetase: metK (CRYO30217_01403).
- D-Fructose 6-phosphate <=> D-Fructose 1,6-bisphosphate. ATP + D-Fructose 6-phosphate <=> ADP + D-Fructose 1,6-bisphosphate (R00756, EC 2.7.1.11). Catalysed by 6-phosphofructokinase 1: pfkA (CRYO30217_01128).
- D-Fructose 1,6-bisphosphate <=> D-Glyceraldehyde 3-phosphate. D-Fructose 1,6-bisphosphate <=> Glycerone phosphate + D-Glyceraldehyde 3-phosphate (R01068, EC 4.1.2.13). Catalysed by fructose-bisphosphate aldolase, class I: fbaB (CRYO30217_00667).
- (S)-1-Pyrroline-5-carboxylate => L-Proline. L-Proline + NADP+ <=> (S)-1-Pyrroline-5-carboxylate + NADPH + H+ (R01251, EC 1.5.1.2). Catalysed by pyrroline-5-carboxylate reductase: proC (CRYO30217_03125).
- Chorismate <=> Prephenate (R01715, EC 5.4.99.5). Catalysed by chorismate mutase: kdsA_2 (CRYO30217_03401).
- Phenylpyruvate => L-Phenylalanine. L-Phenylalanine + 2-Oxoglutarate <=> Phenylpyruvate + L-Glutamate (R00694, EC 2.6.1.1, 2.6.1.9). Catalysed by aspartate aminotransferase: aspC (CRYO30217_01672), CRYO30217_02512; histidinol-phosphate aminotransferase: hisC.
- 3-(4-Hydroxyphenyl)pyruvate => L-Tyrosine. L-Tyrosine + 2-Oxoglutarate <=> 3-(4-Hydroxyphenyl)pyruvate + L-Glutamate (R00734, EC 2.6.1.1, 2.6.1.9). Catalysed by aspartate aminotransferase: aspC, CRYO30217_02512; histidinol-phosphate aminotransferase: hisC.
- L-Serine => O-Acetyl-L-serine. L-Serine + Acetyl-CoA <=> O-Acetyl-L-serine + CoA (R00586, EC 2.3.1.30). Catalysed by serine O-acetyltransferase: CRYO30217_01638.
- L-Serine + L-Homocysteine => L-Cystathionine. L-Serine + L-Homocysteine <=> L-Cystathionine + H2O (R01290, EC 4.2.1.22). Catalysed by cystathionine beta-synthase: cbs (CRYO30217_01736).
- D-Ribose 5-phosphate => 5-Phospho-alpha-D-ribose 1-diphosphate. ATP + D-Ribose 5-phosphate <=> AMP + 5-Phospho-alpha-D-ribose 1-diphosphate (R01049, EC 2.7.6.1). Catalysed by ribose-phosphate pyrophosphokinase: prs (CRYO30217_00723).
- L-Aspartate <=> Oxaloacetate. L-Aspartate + 2-Oxoglutarate <=> Oxaloacetate + L-Glutamate (R00355, EC 2.6.1.1). Catalysed by aspartate aminotransferase: aspC, CRYO30217_02512.
- L-Glutamate => L-Glutamine. ATP + L-Glutamate + Ammonia <=> ADP + Orthophosphate + L-Glutamine (R00253, EC 6.3.1.2). Catalysed by glutamine synthetase: glnA (CRYO30217_00577).
- L-Threonine <=> Glycine. L-Threonine <=> Glycine + Acetaldehyde (R00751, EC 4.1.2.48). Catalysed by threonine aldolase: ltaA (CRYO30217_00055).
- Glycine <=> L-Serine. 5,10-Methylenetetrahydrofolate + Glycine + H2O <=> Tetrahydrofolate + L-Serine (R00945, EC 2.1.2.1). Catalysed by glycine hydroxymethyltransferase: glyA (CRYO30217_01013).
- L-Serine => Pyruvate. L-Serine <=> Pyruvate + Ammonia (R00220, EC 4.3.1.19). Catalysed by threonine dehydratase: ilvA.
- (S)-1-Pyrroline-5-carboxylate => L-Proline. L-Proline + NAD+ <=> (S)-1-Pyrroline-5-carboxylate + NADH + H+ (R01248, EC 1.5.1.2). Catalysed by pyrroline-5-carboxylate reductase: proC.
- L-Phenylalanine => L-Tyrosine. Tetrahydrobiopterin + L-Phenylalanine + Oxygen <=> Dihydrobiopterin + L-Tyrosine + H2O (R01795, EC 1.14.16.1). Catalysed by phenylalanine-4-hydroxylase: phhA (CRYO30217_01617).
- O-Acetyl-L-serine => S-Sulfo-L-cysteine. O-Acetyl-L-serine + Thiosulfate <=> S-Sulfo-L-cysteine + Acetate (R03132, EC 2.5.1.144). Catalysed by S-sulfo-L-cysteine synthase (O-acetyl-L-serine-dependent): cysM (CRYO30217_01637).
- L-Histidinol => L-Histidine. L-Histidinol + 2 NAD+ + H2O <=> L-Histidine + 2 NADH + 2 H+ (R01158, EC 1.1.1.23). Catalysed by histidinol dehydrogenase: hisD.
- L-Leucine <=> 4-Methyl-2-oxopentanoate. L-Leucine + 2-Oxoglutarate <=> 4-Methyl-2-oxopentanoate + L-Glutamate (R01090, EC 2.6.1.42). Catalysed by branched-chain amino acid aminotransferase: ilvE, ilvK.

Modules complete in this genome:
- Valine/isoleucine biosynthesis, pyruvate => valine / 2-oxobutanoate => isoleucine (M00019)
- Tryptophan biosynthesis, chorismate => tryptophan (M00023)
- Histidine biosynthesis, PRPP => histidine (M00026)
- Citrate cycle, first carbon oxidation, oxaloacetate => 2-oxoglutarate (M00010)
- Glycolysis, core module involving three-carbon compounds (M00002)
- PRPP biosynthesis, ribose-5P => PRPP (M00005)
- Pentose phosphate pathway, non-oxidative phase, fructose-6P => ribose-5P (M00007)
- Isoleucine biosynthesis, threonine => 2-oxobutanoate => isoleucine (M00570)
